Beta-alanine metabolism in Homo sapiens
Subsystem of blankName (QuantitativeBiology/ai-hackathon-humangem), a genome-scale metabolic model of Homo sapiens. It holds 16 reactions and 20 genes.

- H2O + O2 + spermine -> 3-amino-propanal + H2O2 + spermidine in the cytosol. spermidine:oxygen oxidoreductase (spermidine-forming) (EC 1.5.3.17), encoded by SMOX.
- 3-amino-propanal + H2O + NADP+ -> beta-alanine + 2 H+ + NADPH in the cytosol. MAR04079 (EC 1.2.1.3), encoded by ALDH3A2 or ALDH2 or ALDH1B1 or ALDH9A1 or ALDH7A1.
- ATP + beta-alanine + histidine -> AMP + carnosine + H+ + PPi in the cytosol. L-histidine:beta-alanine ligase (ADP-forming) (EC 6.3.2.11), encoded by CARNS1. PMID 448355, 487087.
- carnosine + H2O -> beta-alanine + histidine in the cytosol. Nalpha-(beta-alanyl)-L-histidine hydrolase (EC 3.4.13.3, 3.4.13.20), encoded by CNDP2 or CNDP1. PMID 2334521, 4026801.
- 3-amino-propanal + H2O + NAD+ -> beta-alanine + 2 H+ + NADH in the cytosol. MAR07993 (EC 1.2.1.3), encoded by ALDH3A2 or ALDH2 or ALDH1B1 or ALDH9A1 or ALDH7A1.
- H2O + O2 + spermidine -> 1,3-diaminopropane + 4-aminobutanal + H2O2 in the cytosol. spermidine:(acceptor) oxidoreductase, no gene assigned.
- 1,3-diaminopropane + H2O + O2 -> 3-amino-propanal + H+ + H2O2 + NH3 in the cytosol. MAR07992 (EC 1.4.3.6, 1.4.3.21, 1.4.3.22), encoded by AOC1 or AOC3 or AOC2. PMID 15035803, 8920635, 9653080.
- 4-aminobutanal + H2O + NAD+ -> 4-aminobutyrate + 2 H+ + NADH in the cytosol. 4-aminobutanal:NAD+ 1-oxidoreductase (EC 1.2.1.19), encoded by ALDH9A1.
- aspartate + H+ -> beta-alanine + CO2 in the cytosol. L-aspartate 1-carboxy-lyase (beta-alanine-forming) (EC 4.1.1.11, 4.1.1.15), encoded by GAD1 or GAD2. PMID 10411630, 12887686, 1516767, 2878977, 6387051, 6707648.
- 3-oxopropanoate + glutamate <-> AKG + beta-alanine in the mitochondria. beta-alanine:2-oxoglutarate aminotransferase (EC 2.6.1.55, 2.6.1.19), encoded by ABAT. PMID 10447691, 23842, 3113494, 3132542, 4154214, 4719123, 7851425.
- 3-ureidopropionate + H+ + H2O -> beta-alanine + CO2 + NH3 in the cytosol. 3-ureidopropanoate amidohydrolase (EC 3.5.1.6), encoded by UPB1. PMID 10542323, 15638804, 3678231.
- 4-aminobutanal + H2O + NAD+ -> 4-aminobutyrate + 2 H+ + NADH in the mitochondria. 4-aminobutanal:NAD+ 1-oxidoreductase (EC 1.2.1.3, 1.2.1.19), encoded by ALDH3A2 or ALDH2 or ALDH1B1 or ALDH9A1 or ALDH7A1. PMID 2925663, 8155713, 8269919, 8786138, 9417993.
- acrylyl-CoA + H2O <-> 3-hydroxypropionyl-CoA in the mitochondria. 3-Hydroxypropionyl-CoA hydro-lyase (EC 4.2.1.17), encoded by ECHS1. PMID 10671535.
- H2O + 3-hydroxypropionyl-CoA -> CoA + H+ + hydracrylate in the cytosol. 3-Hydroxyisobutyryl-Coenzyme A Hydrolase (EC 3.1.2.4), encoded by HIBCH. PMID 8824301.
- H2O + NAD+ + 3-amino-propanal -> beta-alanine + 2 H+ + NADH in the mitochondria. Beta-Aminopropion Aldehyde:NAD+ Oxidoreductase, Mitochondrial (EC 1.5.1.12), encoded by ALDH2 or ALDH1B1 or ALDH4A1.
- H2O + acrylyl-CoA -> 3-hydroxypropionyl-CoA in the peroxisome. Propenoyl Coenzyme A Hydrolase, Peroxisomal (EC 4.2.1.17), encoded by EHHADH. PMID 8188243.